Metabolic pathways - Pseudomonas plecoglossicida (part 1 of 9)
KEGG pathway ppj01100
Organism: Pseudomonas plecoglossicida (Prokaryotes > Bacteria > other Gammaproteobacteria > Pseudomonas)
Projected from a reference pathway through KEGG orthologs, so not all of it need apply to this organism.
Class: Pathway map

[Fatty acid biosynthesis, elongation (module M00083, complete in this genome)]
Step 1: Acetyl-[acyl-carrier protein] + Malonyl-[acyl-carrier protein] <=> Acetoacetyl-[acp]. Acetyl-[acyl-carrier protein] + Malonyl-[acyl-carrier protein] <=> Acetoacetyl-[acp] + CO2 + Acyl-carrier protein (R04355, EC 2.3.1.179, 2.3.1.41). Catalysed by 3-oxoacyl-[acyl-carrier-protein] synthase I: RK21_00925; 3-oxoacyl-[acyl-carrier-protein] synthase II: RK21_02448, RK21_02449, RK21_03477.
Step 2: Acetoacetyl-[acp] <=> (3R)-3-Hydroxybutanoyl-[acyl-carrier protein]. (3R)-3-Hydroxybutanoyl-[acyl-carrier protein] + NADP+ <=> Acetoacetyl-[acp] + NADPH + H+ (R04533, EC 1.1.1.100). Catalysed by 3-oxoacyl-[acyl-carrier protein] reductase: RK21_01227, RK21_01248, RK21_02446, RK21_02775, RK21_03479, RK21_03540, RK21_04421.
Step 3: (3R)-3-Hydroxybutanoyl-[acyl-carrier protein] <=> But-2-enoyl-[acyl-carrier protein]. (3R)-3-Hydroxybutanoyl-[acyl-carrier protein] <=> But-2-enoyl-[acyl-carrier protein] + H2O (R04428, EC 4.2.1.59). Catalysed by 3-hydroxyacyl-[acyl-carrier protein] dehydratase / trans-2-decenoyl-[acyl-carrier protein] isomerase: RK21_00926; 3-hydroxyacyl-[acyl-carrier-protein] dehydratase: RK21_03801.
Step 4: But-2-enoyl-[acyl-carrier protein] <=> Butyryl-[acp]. Butyryl-[acp] + NAD+ <=> But-2-enoyl-[acyl-carrier protein] + NADH + H+ (R04429, EC 1.3.1.9). Catalysed by enoyl-[acyl-carrier protein] reductase / trans-2-enoyl-CoA reductase (NAD+): RK21_00055.
Step 5: Butyryl-[acp] + Malonyl-[acyl-carrier protein] <=> 3-Oxohexanoyl-[acp]. Butyryl-[acp] + Malonyl-[acyl-carrier protein] <=> 3-Oxohexanoyl-[acp] + CO2 + Acyl-carrier protein (R04952, EC 2.3.1.179, 2.3.1.41). Catalysed by 3-oxoacyl-[acyl-carrier-protein] synthase I: RK21_00925; 3-oxoacyl-[acyl-carrier-protein] synthase II: RK21_02448, RK21_02449, RK21_03477.
Step 6: 3-Oxohexanoyl-[acp] <=> (3R)-3-Hydroxyhexanoyl-[acyl-carrier protein]. (3R)-3-Hydroxyhexanoyl-[acyl-carrier protein] + NADP+ <=> 3-Oxohexanoyl-[acp] + NADPH + H+ (R04953, EC 1.1.1.100). Catalysed by 3-oxoacyl-[acyl-carrier protein] reductase: RK21_01227, RK21_01248, RK21_02446, RK21_02775, RK21_03479, RK21_03540, RK21_04421.
Step 7: (3R)-3-Hydroxyhexanoyl-[acyl-carrier protein] <=> trans-Hex-2-enoyl-[acp]. (3R)-3-Hydroxyhexanoyl-[acyl-carrier protein] <=> trans-Hex-2-enoyl-[acp] + H2O (R04954, EC 4.2.1.59). Catalysed by 3-hydroxyacyl-[acyl-carrier protein] dehydratase / trans-2-decenoyl-[acyl-carrier protein] isomerase: RK21_00926; 3-hydroxyacyl-[acyl-carrier-protein] dehydratase: RK21_03801.
Step 8: trans-Hex-2-enoyl-[acp] <=> Hexanoyl-[acp]. Hexanoyl-[acp] + NAD+ <=> trans-Hex-2-enoyl-[acp] + NADH + H+ (R04955, EC 1.3.1.9). Catalysed by enoyl-[acyl-carrier protein] reductase / trans-2-enoyl-CoA reductase (NAD+): RK21_00055.
Step 9: Hexanoyl-[acp] + Malonyl-[acyl-carrier protein] <=> 3-Oxooctanoyl-[acp]. Hexanoyl-[acp] + Malonyl-[acyl-carrier protein] <=> 3-Oxooctanoyl-[acp] + CO2 + Acyl-carrier protein (R04957, EC 2.3.1.179, 2.3.1.41). Catalysed by 3-oxoacyl-[acyl-carrier-protein] synthase I: RK21_00925; 3-oxoacyl-[acyl-carrier-protein] synthase II: RK21_02448, RK21_02449, RK21_03477.
Step 10: 3-Oxooctanoyl-[acp] <=> (3R)-3-Hydroxyoctanoyl-[acyl-carrier protein]. (3R)-3-Hydroxyoctanoyl-[acyl-carrier protein] + NADP+ <=> 3-Oxooctanoyl-[acp] + NADPH + H+ (R04536, EC 1.1.1.100). Catalysed by 3-oxoacyl-[acyl-carrier protein] reductase: RK21_01227, RK21_01248, RK21_02446, RK21_02775, RK21_03479, RK21_03540, RK21_04421.
Step 11: (3R)-3-Hydroxyoctanoyl-[acyl-carrier protein] <=> trans-Oct-2-enoyl-[acp]. (3R)-3-Hydroxyoctanoyl-[acyl-carrier protein] <=> trans-Oct-2-enoyl-[acp] + H2O (R04537, EC 4.2.1.59). Catalysed by 3-hydroxyacyl-[acyl-carrier protein] dehydratase / trans-2-decenoyl-[acyl-carrier protein] isomerase: RK21_00926; 3-hydroxyacyl-[acyl-carrier-protein] dehydratase: RK21_03801.
Step 12: trans-Oct-2-enoyl-[acp] <=> Octanoyl-[acp]. Octanoyl-[acp] + NAD+ <=> trans-Oct-2-enoyl-[acp] + NADH + H+ (R04958, EC 1.3.1.9). Catalysed by enoyl-[acyl-carrier protein] reductase / trans-2-enoyl-CoA reductase (NAD+): RK21_00055.
Step 13: Octanoyl-[acp] + Malonyl-[acyl-carrier protein] <=> 3-Oxodecanoyl-[acp]. Octanoyl-[acp] + Malonyl-[acyl-carrier protein] <=> 3-Oxodecanoyl-[acp] + CO2 + Acyl-carrier protein (R04960, EC 2.3.1.179, 2.3.1.41). Catalysed by 3-oxoacyl-[acyl-carrier-protein] synthase I: RK21_00925; 3-oxoacyl-[acyl-carrier-protein] synthase II: RK21_02448, RK21_02449, RK21_03477.
Step 14: 3-Oxodecanoyl-[acp] <=> (3R)-3-Hydroxydecanoyl-[acyl-carrier protein]. (3R)-3-Hydroxydecanoyl-[acyl-carrier protein] + NADP+ <=> 3-Oxodecanoyl-[acp] + NADPH (R04534, EC 1.1.1.100). Catalysed by 3-oxoacyl-[acyl-carrier protein] reductase: RK21_01227, RK21_01248, RK21_02446, RK21_02775, RK21_03479, RK21_03540, RK21_04421.
Step 15: (3R)-3-Hydroxydecanoyl-[acyl-carrier protein] <=> trans-Dec-2-enoyl-[acp]. (3R)-3-Hydroxydecanoyl-[acyl-carrier protein] <=> trans-Dec-2-enoyl-[acp] + H2O (R04535, EC 4.2.1.59). Catalysed by 3-hydroxyacyl-[acyl-carrier protein] dehydratase / trans-2-decenoyl-[acyl-carrier protein] isomerase: RK21_00926; 3-hydroxyacyl-[acyl-carrier-protein] dehydratase: RK21_03801.
Step 16: trans-Dec-2-enoyl-[acp] <=> Decanoyl-[acp]. Decanoyl-[acp] + NAD+ <=> trans-Dec-2-enoyl-[acp] + NADH + H+ (R04961, EC 1.3.1.9). Catalysed by enoyl-[acyl-carrier protein] reductase / trans-2-enoyl-CoA reductase (NAD+): RK21_00055.
Step 17: Decanoyl-[acp] + Malonyl-[acyl-carrier protein] <=> 3-Oxododecanoyl-[acp]. Decanoyl-[acp] + Malonyl-[acyl-carrier protein] <=> 3-Oxododecanoyl-[acp] + CO2 + Acyl-carrier protein (R04963, EC 2.3.1.179, 2.3.1.41). Catalysed by 3-oxoacyl-[acyl-carrier-protein] synthase I: RK21_00925; 3-oxoacyl-[acyl-carrier-protein] synthase II: RK21_02448, RK21_02449, RK21_03477.
Step 18: 3-Oxododecanoyl-[acp] <=> (3R)-3-Hydroxydodecanoyl-[acyl-carrier protein]. (3R)-3-Hydroxydodecanoyl-[acyl-carrier protein] + NADP+ <=> 3-Oxododecanoyl-[acp] + NADPH + H+ (R04964, EC 1.1.1.100). Catalysed by 3-oxoacyl-[acyl-carrier protein] reductase: RK21_01227, RK21_01248, RK21_02446, RK21_02775, RK21_03479, RK21_03540, RK21_04421.
Step 19: (3R)-3-Hydroxydodecanoyl-[acyl-carrier protein] <=> trans-Dodec-2-enoyl-[acp]. (3R)-3-Hydroxydodecanoyl-[acyl-carrier protein] <=> trans-Dodec-2-enoyl-[acp] + H2O (R04965, EC 4.2.1.59). Catalysed by 3-hydroxyacyl-[acyl-carrier protein] dehydratase / trans-2-decenoyl-[acyl-carrier protein] isomerase: RK21_00926; 3-hydroxyacyl-[acyl-carrier-protein] dehydratase: RK21_03801.
Step 20: trans-Dodec-2-enoyl-[acp] <=> Dodecanoyl-[acyl-carrier protein]. Dodecanoyl-[acyl-carrier protein] + NAD+ <=> trans-Dodec-2-enoyl-[acp] + NADH + H+ (R04724, EC 1.3.1.9). Catalysed by enoyl-[acyl-carrier protein] reductase / trans-2-enoyl-CoA reductase (NAD+): RK21_00055.
Step 21: Dodecanoyl-[acyl-carrier protein] + Malonyl-[acyl-carrier protein] <=> 3-Oxotetradecanoyl-[acp]. Dodecanoyl-[acyl-carrier protein] + Malonyl-[acyl-carrier protein] <=> 3-Oxotetradecanoyl-[acp] + CO2 + Acyl-carrier protein (R04726, EC 2.3.1.179, 2.3.1.41). Catalysed by 3-oxoacyl-[acyl-carrier-protein] synthase I: RK21_00925; 3-oxoacyl-[acyl-carrier-protein] synthase II: RK21_02448, RK21_02449, RK21_03477.
Step 22: 3-Oxotetradecanoyl-[acp] <=> (3R)-3-Hydroxytetradecanoyl-[acyl-carrier protein]. (3R)-3-Hydroxytetradecanoyl-[acyl-carrier protein] + NADP+ <=> 3-Oxotetradecanoyl-[acp] + NADPH + H+ (R04566, EC 1.1.1.100). Catalysed by 3-oxoacyl-[acyl-carrier protein] reductase: RK21_01227, RK21_01248, RK21_02446, RK21_02775, RK21_03479, RK21_03540, RK21_04421.
Step 23: (3R)-3-Hydroxytetradecanoyl-[acyl-carrier protein] <=> trans-Tetradec-2-enoyl-[acp]. (3R)-3-Hydroxytetradecanoyl-[acyl-carrier protein] <=> trans-Tetradec-2-enoyl-[acp] + H2O (R04568, EC 4.2.1.59). Catalysed by 3-hydroxyacyl-[acyl-carrier protein] dehydratase / trans-2-decenoyl-[acyl-carrier protein] isomerase: RK21_00926; 3-hydroxyacyl-[acyl-carrier-protein] dehydratase: RK21_03801.
Step 24: trans-Tetradec-2-enoyl-[acp] <=> Tetradecanoyl-[acp]. Tetradecanoyl-[acp] + NAD+ <=> trans-Tetradec-2-enoyl-[acp] + NADH + H+ (R04966, EC 1.3.1.9). Catalysed by enoyl-[acyl-carrier protein] reductase / trans-2-enoyl-CoA reductase (NAD+): RK21_00055.
Step 25: Tetradecanoyl-[acp] + Malonyl-[acyl-carrier protein] <=> 3-Oxohexadecanoyl-[acp]. Tetradecanoyl-[acp] + Malonyl-[acyl-carrier protein] <=> 3-Oxohexadecanoyl-[acp] + CO2 + Acyl-carrier protein (R04968, EC 2.3.1.179, 2.3.1.41). Catalysed by 3-oxoacyl-[acyl-carrier-protein] synthase I: RK21_00925; 3-oxoacyl-[acyl-carrier-protein] synthase II: RK21_02448, RK21_02449, RK21_03477.
Step 26: 3-Oxohexadecanoyl-[acp] <=> (3R)-3-Hydroxypalmitoyl-[acyl-carrier protein]. (3R)-3-Hydroxypalmitoyl-[acyl-carrier protein] + NADP+ <=> 3-Oxohexadecanoyl-[acp] + NADPH + H+ (R04543, EC 1.1.1.100). Catalysed by 3-oxoacyl-[acyl-carrier protein] reductase: RK21_01227, RK21_01248, RK21_02446, RK21_02775, RK21_03479, RK21_03540, RK21_04421.
Step 27: (3R)-3-Hydroxypalmitoyl-[acyl-carrier protein] <=> trans-Hexadec-2-enoyl-[acp]. (3R)-3-Hydroxypalmitoyl-[acyl-carrier protein] <=> trans-Hexadec-2-enoyl-[acp] + H2O (R04544, EC 4.2.1.59). Catalysed by 3-hydroxyacyl-[acyl-carrier protein] dehydratase / trans-2-decenoyl-[acyl-carrier protein] isomerase: RK21_00926; 3-hydroxyacyl-[acyl-carrier-protein] dehydratase: RK21_03801.
Step 28: trans-Hexadec-2-enoyl-[acp] <=> Hexadecanoyl-[acp]. Hexadecanoyl-[acp] + NAD+ <=> trans-Hexadec-2-enoyl-[acp] + NADH + H+ (R04969, EC 1.3.1.9). Catalysed by enoyl-[acyl-carrier protein] reductase / trans-2-enoyl-CoA reductase (NAD+): RK21_00055.

[beta-Oxidation (module M00087, complete in this genome)]
Step 1: Palmitoyl-CoA <=> trans-Hexadec-2-enoyl-CoA. Palmitoyl-CoA + FAD <=> trans-Hexadec-2-enoyl-CoA + FADH2 (R01279, EC 1.3.8.7, 1.3.8.8, 1.3.99.-). Catalysed by acyl-CoA dehydrogenase: RK21_01031, RK21_01259, RK21_01355, RK21_01445; long-chain-acyl-CoA dehydrogenase: RK21_01261; acyl-CoA dehydrogenase: RK21_03504.
Step 2: trans-Hexadec-2-enoyl-CoA <=> (S)-3-Hydroxyhexadecanoyl-CoA. (S)-3-Hydroxyhexadecanoyl-CoA <=> trans-Hexadec-2-enoyl-CoA + H2O (R04738, EC 4.2.1.17). Catalysed by enoyl-CoA hydratase: RK21_01994, RK21_02860, RK21_02904, RK21_03208; 3-hydroxyacyl-CoA dehydrogenase / enoyl-CoA hydratase / 3-hydroxybutyryl-CoA epimerase / enoyl-CoA isomerase: RK21_03292.
Step 3: (S)-3-Hydroxyhexadecanoyl-CoA <=> 3-Oxopalmitoyl-CoA. (S)-3-Hydroxyhexadecanoyl-CoA + NAD+ <=> 3-Oxopalmitoyl-CoA + NADH + H+ (R04737, EC 1.1.1.35). Catalysed by 3-hydroxyacyl-CoA dehydrogenase / enoyl-CoA hydratase / 3-hydroxybutyryl-CoA epimerase / enoyl-CoA isomerase: RK21_03292.
Step 4: 3-Oxopalmitoyl-CoA <=> Tetradecanoyl-CoA + Acetyl-CoA. Tetradecanoyl-CoA + Acetyl-CoA <=> CoA + 3-Oxopalmitoyl-CoA (R03991, EC 2.3.1.16). Catalysed by acetyl-CoA acyltransferase: RK21_01034, RK21_01254, RK21_03291.
Step 5: Tetradecanoyl-CoA <=> trans-Tetradec-2-enoyl-CoA. Tetradecanoyl-CoA + FAD <=> trans-Tetradec-2-enoyl-CoA + FADH2 (R03990, EC 1.3.8.7, 1.3.8.8, 1.3.99.-). Catalysed by acyl-CoA dehydrogenase: RK21_01031, RK21_01259, RK21_01355, RK21_01445; long-chain-acyl-CoA dehydrogenase: RK21_01261; acyl-CoA dehydrogenase: RK21_03504.
Step 6: trans-Tetradec-2-enoyl-CoA <=> (S)-3-Hydroxytetradecanoyl-CoA. (S)-3-Hydroxytetradecanoyl-CoA <=> trans-Tetradec-2-enoyl-CoA + H2O (R04740, EC 4.2.1.17). Catalysed by enoyl-CoA hydratase: RK21_01994, RK21_02860, RK21_02904, RK21_03208; 3-hydroxyacyl-CoA dehydrogenase / enoyl-CoA hydratase / 3-hydroxybutyryl-CoA epimerase / enoyl-CoA isomerase: RK21_03292.
Step 7: (S)-3-Hydroxytetradecanoyl-CoA <=> 3-Oxotetradecanoyl-CoA. (S)-3-Hydroxytetradecanoyl-CoA + NAD+ <=> 3-Oxotetradecanoyl-CoA + NADH (R04739, EC 1.1.1.35). Catalysed by 3-hydroxyacyl-CoA dehydrogenase / enoyl-CoA hydratase / 3-hydroxybutyryl-CoA epimerase / enoyl-CoA isomerase: RK21_03292.
Step 8: 3-Oxotetradecanoyl-CoA <=> Lauroyl-CoA + Acetyl-CoA. Lauroyl-CoA + Acetyl-CoA <=> CoA + 3-Oxotetradecanoyl-CoA (R03858, EC 2.3.1.16). Catalysed by acetyl-CoA acyltransferase: RK21_01034, RK21_01254, RK21_03291.
Step 9: Lauroyl-CoA <=> 2-trans-Dodecenoyl-CoA. Lauroyl-CoA + FAD <=> 2-trans-Dodecenoyl-CoA + FADH2 (R03857, EC 1.3.8.7, 1.3.8.8, 1.3.99.-). Catalysed by acyl-CoA dehydrogenase: RK21_01031, RK21_01259, RK21_01355, RK21_01445; long-chain-acyl-CoA dehydrogenase: RK21_01261; acyl-CoA dehydrogenase: RK21_03504.
Step 10: 2-trans-Dodecenoyl-CoA <=> (S)-3-Hydroxydodecanoyl-CoA. (S)-3-Hydroxydodecanoyl-CoA <=> 2-trans-Dodecenoyl-CoA + H2O (R04170, EC 4.2.1.17). Catalysed by enoyl-CoA hydratase: RK21_01994, RK21_02860, RK21_02904, RK21_03208; 3-hydroxyacyl-CoA dehydrogenase / enoyl-CoA hydratase / 3-hydroxybutyryl-CoA epimerase / enoyl-CoA isomerase: RK21_03292.
Step 11: (S)-3-Hydroxydodecanoyl-CoA <=> 3-Oxododecanoyl-CoA. (S)-3-Hydroxydodecanoyl-CoA + NAD+ <=> 3-Oxododecanoyl-CoA + NADH + H+ (R04741, EC 1.1.1.35). Catalysed by 3-hydroxyacyl-CoA dehydrogenase / enoyl-CoA hydratase / 3-hydroxybutyryl-CoA epimerase / enoyl-CoA isomerase: RK21_03292.
Step 12: 3-Oxododecanoyl-CoA <=> Decanoyl-CoA + Acetyl-CoA. Decanoyl-CoA + Acetyl-CoA <=> CoA + 3-Oxododecanoyl-CoA (R04742, EC 2.3.1.16). Catalysed by acetyl-CoA acyltransferase: RK21_01034, RK21_01254, RK21_03291.
Step 13: Decanoyl-CoA <=> trans-Dec-2-enoyl-CoA. Decanoyl-CoA + FAD <=> trans-Dec-2-enoyl-CoA + FADH2 (R04754, EC 1.3.8.7, 1.3.8.8, 1.3.99.-). Catalysed by acyl-CoA dehydrogenase: RK21_01031, RK21_01259, RK21_01355, RK21_01445; long-chain-acyl-CoA dehydrogenase: RK21_01261; acyl-CoA dehydrogenase: RK21_03504.
Step 14: trans-Dec-2-enoyl-CoA <=> (S)-Hydroxydecanoyl-CoA. (S)-Hydroxydecanoyl-CoA <=> trans-Dec-2-enoyl-CoA + H2O (R04744, EC 4.2.1.17). Catalysed by enoyl-CoA hydratase: RK21_01994, RK21_02860, RK21_02904, RK21_03208; 3-hydroxyacyl-CoA dehydrogenase / enoyl-CoA hydratase / 3-hydroxybutyryl-CoA epimerase / enoyl-CoA isomerase: RK21_03292.
Step 15: (S)-Hydroxydecanoyl-CoA <=> 3-Oxodecanoyl-CoA. Reaction R04743. No gene is listed for this step.
Step 16: 3-Oxodecanoyl-CoA <=> Octanoyl-CoA + Acetyl-CoA. Octanoyl-CoA + Acetyl-CoA <=> CoA + 3-Oxodecanoyl-CoA (R03778, EC 2.3.1.16). Catalysed by acetyl-CoA acyltransferase: RK21_01034, RK21_01254, RK21_03291.
Step 17: Octanoyl-CoA <=> trans-Oct-2-enoyl-CoA. Octanoyl-CoA + FAD <=> trans-Oct-2-enoyl-CoA + FADH2 (R03777, EC 1.3.8.7, 1.3.8.8, 1.3.99.-). Catalysed by acyl-CoA dehydrogenase: RK21_01031, RK21_01259, RK21_01355, RK21_01445; long-chain-acyl-CoA dehydrogenase: RK21_01261; acyl-CoA dehydrogenase: RK21_03504.
Step 18: trans-Oct-2-enoyl-CoA <=> (S)-3-Hydroxyoctanoyl-CoA. (S)-3-Hydroxyoctanoyl-CoA <=> trans-Oct-2-enoyl-CoA + H2O (R04746, EC 4.2.1.17). Catalysed by enoyl-CoA hydratase: RK21_01994, RK21_02860, RK21_02904, RK21_03208; 3-hydroxyacyl-CoA dehydrogenase / enoyl-CoA hydratase / 3-hydroxybutyryl-CoA epimerase / enoyl-CoA isomerase: RK21_03292.
Step 19: (S)-3-Hydroxyoctanoyl-CoA <=> 3-Oxooctanoyl-CoA. (S)-3-Hydroxyoctanoyl-CoA + NAD+ <=> 3-Oxooctanoyl-CoA + NADH + H+ (R04745, EC 1.1.1.35). Catalysed by 3-hydroxyacyl-CoA dehydrogenase / enoyl-CoA hydratase / 3-hydroxybutyryl-CoA epimerase / enoyl-CoA isomerase: RK21_03292.
Step 20: 3-Oxooctanoyl-CoA <=> Hexanoyl-CoA + Acetyl-CoA. Hexanoyl-CoA + Acetyl-CoA <=> CoA + 3-Oxooctanoyl-CoA (R04747, EC 2.3.1.16). Catalysed by acetyl-CoA acyltransferase: RK21_01034, RK21_01254, RK21_03291.
Step 21: Hexanoyl-CoA <=> trans-Hex-2-enoyl-CoA. Hexanoyl-CoA + FAD <=> trans-Hex-2-enoyl-CoA + FADH2 (R04751, EC 1.3.8.1, 1.3.8.7, 1.3.8.8, 1.3.99.-). Catalysed by butyryl-CoA dehydrogenase: RK21_03209; acyl-CoA dehydrogenase: RK21_01031, RK21_01259, RK21_01355, RK21_01445; long-chain-acyl-CoA dehydrogenase: RK21_01261; acyl-CoA dehydrogenase: RK21_03504.
Step 22: trans-Hex-2-enoyl-CoA <=> (S)-Hydroxyhexanoyl-CoA. (S)-Hydroxyhexanoyl-CoA <=> trans-Hex-2-enoyl-CoA + H2O (R04749, EC 4.2.1.17). Catalysed by enoyl-CoA hydratase: RK21_01994, RK21_02860, RK21_02904, RK21_03208; 3-hydroxyacyl-CoA dehydrogenase / enoyl-CoA hydratase / 3-hydroxybutyryl-CoA epimerase / enoyl-CoA isomerase: RK21_03292.
Step 23: (S)-Hydroxyhexanoyl-CoA <=> 3-Oxohexanoyl-CoA. (S)-Hydroxyhexanoyl-CoA + NAD+ <=> 3-Oxohexanoyl-CoA + NADH + H+ (R04748, EC 1.1.1.35). Catalysed by 3-hydroxyacyl-CoA dehydrogenase / enoyl-CoA hydratase / 3-hydroxybutyryl-CoA epimerase / enoyl-CoA isomerase: RK21_03292.
Step 24: 3-Oxohexanoyl-CoA <=> Butanoyl-CoA + Acetyl-CoA. Acetyl-CoA + Butanoyl-CoA <=> CoA + 3-Oxohexanoyl-CoA (R01177, EC 2.3.1.16, 2.3.1.9). Catalysed by acetyl-CoA C-acetyltransferase: RK21_00052, RK21_01413, RK21_03210, RK21_03372, RK21_04420; acetyl-CoA acyltransferase: RK21_01034, RK21_01254, RK21_03291.
Step 25: Butanoyl-CoA <=> Crotonoyl-CoA. Butanoyl-CoA + FAD <=> FADH2 + Crotonoyl-CoA (R01175, EC 1.3.8.1, 1.3.8.7, 1.3.99.-). Catalysed by butyryl-CoA dehydrogenase: RK21_03209; acyl-CoA dehydrogenase: RK21_01031, RK21_01259, RK21_01355, RK21_01445; acyl-CoA dehydrogenase: RK21_03504.
Step 26: Crotonoyl-CoA <=> (S)-3-Hydroxybutanoyl-CoA. (S)-3-Hydroxybutanoyl-CoA <=> Crotonoyl-CoA + H2O (R03026, EC 4.2.1.150, 4.2.1.17). Catalysed by enoyl-CoA hydratase: RK21_01994, RK21_02860, RK21_02904, RK21_03208; short-chain-enoyl-CoA hydratase: RK21_01221; 3-hydroxyacyl-CoA dehydrogenase / enoyl-CoA hydratase / 3-hydroxybutyryl-CoA epimerase / enoyl-CoA isomerase: RK21_03292.
Step 27: (S)-3-Hydroxybutanoyl-CoA <=> Acetoacetyl-CoA. (S)-3-Hydroxybutanoyl-CoA + NAD+ <=> Acetoacetyl-CoA + NADH + H+ (R01975, EC 1.1.1.35). Catalysed by 3-hydroxyacyl-CoA dehydrogenase / enoyl-CoA hydratase / 3-hydroxybutyryl-CoA epimerase / enoyl-CoA isomerase: RK21_03292.
Step 28: Acetoacetyl-CoA <=> Acetyl-CoA. 2 Acetyl-CoA <=> CoA + Acetoacetyl-CoA (R00238, EC 2.3.1.16, 2.3.1.9). Catalysed by acetyl-CoA C-acetyltransferase: RK21_00052, RK21_01413, RK21_03210, RK21_03372, RK21_04420; acetyl-CoA acyltransferase: RK21_01034, RK21_01254, RK21_03291.

[Citrate cycle (TCA cycle, Krebs cycle) (module M00009, complete in this genome)]
Step 1: Acetyl-CoA + Oxaloacetate <=> Citrate. Citrate + CoA <=> Acetyl-CoA + H2O + Oxaloacetate (R00351, EC 2.3.3.1, 2.3.3.5). Catalysed by citrate synthase: RK21_00906; 2-methylcitrate synthase: RK21_03113.
Step 2: Citrate <=> Isocitrate. Citrate <=> cis-Aconitate + H2O (R01325, EC 4.2.1.3). Catalysed by aconitate hydratase: RK21_03318; aconitate hydratase 2 / 2-methylisocitrate dehydratase: RK21_03107. Then: Isocitrate <=> cis-Aconitate + H2O (R01900, EC 4.2.1.3). Catalysed by aconitate hydratase: RK21_03318; aconitate hydratase 2 / 2-methylisocitrate dehydratase: RK21_03107. Alternatively: Citrate <=> Isocitrate (R01324, EC 4.2.1.3). Catalysed by aconitate hydratase: RK21_03318; aconitate hydratase 2 / 2-methylisocitrate dehydratase: RK21_03107.
Step 3: Isocitrate <=> 2-Oxoglutarate. Isocitrate + NADP+ <=> Oxalosuccinate + NADPH + H+ (R01899, EC 1.1.1.42). Catalysed by isocitrate dehydrogenase: RK21_01180, RK21_01181. Then: Oxalosuccinate <=> 2-Oxoglutarate + CO2 (R00268, EC 1.1.1.42). Catalysed by isocitrate dehydrogenase: RK21_01180, RK21_01181. Alternatively: Isocitrate + NADP+ <=> 2-Oxoglutarate + CO2 + NADPH + H+ (R00267, EC 1.1.1.42). Catalysed by isocitrate dehydrogenase: RK21_01180, RK21_01181.
Step 4: 2-Oxoglutarate + Enzyme N6-(lipoyl)lysine => [Dihydrolipoyllysine-residue succinyltransferase] S-succinyldihydrolipoyllysine. 2-Oxoglutarate + Thiamin diphosphate <=> 3-Carboxy-1-hydroxypropyl-ThPP + CO2 (R00621, EC 1.2.4.2). Catalysed by 2-oxoglutarate dehydrogenase E1 component: RK21_00911. Then: 3-Carboxy-1-hydroxypropyl-ThPP + Enzyme N6-(lipoyl)lysine <=> [Dihydrolipoyllysine-residue succinyltransferase] S-succinyldihydrolipoyllysine + Thiamin diphosphate (R03316, EC 1.2.4.2). Catalysed by 2-oxoglutarate dehydrogenase E1 component: RK21_00911. Alternatively: 2-Oxoglutarate + Enzyme N6-(lipoyl)lysine <=> [Dihydrolipoyllysine-residue succinyltransferase] S-succinyldihydrolipoyllysine + CO2 (R01700, EC 1.2.4.2). Catalysed by 2-oxoglutarate dehydrogenase E1 component: RK21_00911.
Step 5: [Dihydrolipoyllysine-residue succinyltransferase] S-succinyldihydrolipoyllysine => Succinyl-CoA + Enzyme N6-(dihydrolipoyl)lysine. Succinyl-CoA + Enzyme N6-(dihydrolipoyl)lysine <=> CoA + [Dihydrolipoyllysine-residue succinyltransferase] S-succinyldihydrolipoyllysine (R02570, EC 2.3.1.61). Catalysed by 2-oxoglutarate dehydrogenase E2 component (dihydrolipoamide succinyltransferase): RK21_00912.
Step 6: Enzyme N6-(dihydrolipoyl)lysine <=> Enzyme N6-(lipoyl)lysine. Enzyme N6-(dihydrolipoyl)lysine + NAD+ <=> Enzyme N6-(lipoyl)lysine + NADH + H+ (R07618, EC 1.8.1.4). Catalysed by dihydrolipoyl dehydrogenase: RK21_00692, RK21_00913, RK21_05006.
Step 7: Succinyl-CoA <=> Succinate. ATP + Succinate + CoA <=> ADP + Orthophosphate + Succinyl-CoA (R00405, EC 6.2.1.5). Catalysed by succinyl-CoA synthetase alpha subunit: RK21_00915; succinyl-CoA synthetase beta subunit: RK21_00914. Alternatively: Succinyl-CoA + Acetate <=> Acetyl-CoA + Succinate (R10343, EC 2.8.3.18). Catalysed by succinyl-CoA:acetate CoA-transferase: RK21_05244.
Step 8: Succinate <=> Fumarate. Quinone + Succinate <=> Hydroquinone + Fumarate (R02164, EC 1.3.5.1). Catalysed by succinate dehydrogenase flavoprotein subunit: RK21_00909; succinate dehydrogenase iron-sulfur subunit: RK21_00910; succinate dehydrogenase cytochrome b subunit: RK21_00907; succinate dehydrogenase membrane anchor subunit: RK21_00908.
Step 9: Fumarate <=> (S)-Malate. (S)-Malate <=> Fumarate + H2O (R01082, EC 4.2.1.2). Catalysed by fumarate hydratase, class I: RK21_00229; fumarate hydratase, class II: RK21_03645, RK21_04024.
Step 10: (S)-Malate <=> Oxaloacetate. (S)-Malate + NAD+ <=> Oxaloacetate + NADH + H+ (R00342, EC 1.1.1.37). Catalysed by malate dehydrogenase: RK21_04358. Alternatively: (S)-Malate + Quinone <=> Oxaloacetate + Hydroquinone (R00361, EC 1.1.5.4). Catalysed by malate dehydrogenase (quinone): RK21_00514, RK21_01664, RK21_03308, RK21_04198.

[Catechol meta-cleavage, catechol => acetyl-CoA / 4-methylcatechol => propanoyl-CoA (module M00569, complete in this genome)]
Step 1: Catechol <=> 2-Hydroxymuconate semialdehyde. Catechol + Oxygen <=> 2-Hydroxymuconate semialdehyde (R00816, EC 1.13.11.2). Catalysed by catechol 2,3-dioxygenase: RK21_04240.
Step 2: 2-Hydroxymuconate semialdehyde <=> 2-Hydroxymuconate. 2-Hydroxymuconate semialdehyde + NAD+ + H2O <=> 2-Hydroxymuconate + NADH + H+ (R02762, EC 1.2.1.85). Catalysed by aminomuconate-semialdehyde/2-hydroxymuconate-6-semialdehyde dehydrogenase: RK21_04239.
Step 3: 2-Hydroxymuconate <=> gamma-Oxalocrotonate (R03966, EC 5.3.2.6). Catalysed by 4-oxalocrotonate tautomerase: RK21_01517, RK21_02908, RK21_04233.
Step 4: gamma-Oxalocrotonate <=> 2-Hydroxy-2,4-pentadienoate. gamma-Oxalocrotonate <=> 2-Hydroxy-2,4-pentadienoate + CO2 (R02602, EC 4.1.1.77). Catalysed by 2-oxo-3-hexenedioate decarboxylase: RK21_04234.
  Alternative to steps 2-4: 2-Hydroxymuconate semialdehyde <=> 2-Hydroxy-2,4-pentadienoate. 2-Hydroxy-2,4-pentadienoate + Formate <=> 2-Hydroxymuconate semialdehyde + H2O (R02604, EC 3.7.1.9). Catalysed by 2-hydroxymuconate-semialdehyde hydrolase: RK21_04238.
Step 5: 2-Hydroxy-2,4-pentadienoate <=> 4-Hydroxy-2-oxopentanoate. 2-Hydroxy-2,4-pentadienoate + H2O <=> 4-Hydroxy-2-oxopentanoate (R02601, EC 4.2.1.80). Catalysed by 2-oxopent-4-enoate/cis-2-oxohex-4-enoate hydratase: RK21_04237.
Step 6: 4-Hydroxy-2-oxopentanoate <=> Pyruvate + Acetaldehyde. Acetaldehyde + Pyruvate <=> 4-Hydroxy-2-oxopentanoate (R00750, EC 4.1.3.39). Catalysed by 4-hydroxy 2-oxovalerate aldolase: RK21_04235.
Step 7: Acetaldehyde <=> Acetyl-CoA. Acetaldehyde + CoA + NAD+ <=> Acetyl-CoA + NADH + H+ (R00228, EC 1.2.1.10). Catalysed by acetaldehyde dehydrogenase: RK21_04236.
Step 8: New starting compound: 4-Methylcatechol <=> 2-Hydroxy-5-methyl-cis,cis-muconic semialdehyde. 4-Methylcatechol + Oxygen <=> 2-Hydroxy-5-methyl-cis,cis-muconic semialdehyde (R05295, EC 1.13.11.2). Catalysed by catechol 2,3-dioxygenase: RK21_04240.
Step 9: 2-Hydroxy-5-methyl-cis,cis-muconic semialdehyde <=> 2-Hydroxy-5-methyl-cis,cis-muconate. 2-Hydroxy-5-methyl-cis,cis-muconic semialdehyde + NAD+ + H2O <=> 2-Hydroxy-5-methyl-cis,cis-muconate + NADH + H+ (R05353, EC 1.2.1.85). Catalysed by aminomuconate-semialdehyde/2-hydroxymuconate-6-semialdehyde dehydrogenase: RK21_04239.
Step 10: 2-Hydroxy-5-methyl-cis,cis-muconate <=> 2-Oxo-5-methyl-cis-muconate (R05389, EC 5.3.2.6). Catalysed by 4-oxalocrotonate tautomerase: RK21_01517, RK21_02908, RK21_04233.
Step 11: 2-Oxo-5-methyl-cis-muconate <=> 2-Hydroxy-cis-hex-2,4-dienoate. 2-Oxo-5-methyl-cis-muconate <=> 2-Hydroxy-cis-hex-2,4-dienoate + CO2 (R05374, EC 4.1.1.77). Catalysed by 2-oxo-3-hexenedioate decarboxylase: RK21_04234.
  Alternative to steps 9-11: 2-Hydroxy-5-methyl-cis,cis-muconic semialdehyde <=> 2-Hydroxy-cis-hex-2,4-dienoate. 2-Hydroxy-5-methyl-cis,cis-muconic semialdehyde + H2O <=> Formate + 2-Hydroxy-cis-hex-2,4-dienoate (R05865, EC 3.7.1.9). Catalysed by 2-hydroxymuconate-semialdehyde hydrolase: RK21_04238.
Step 12: 2-Hydroxy-cis-hex-2,4-dienoate <=> 4-Hydroxy-2-oxohexanoic acid. 2-Hydroxy-cis-hex-2,4-dienoate + H2O <=> 4-Hydroxy-2-oxohexanoic acid (R05864, EC 4.2.1.132). Catalysed by 2-oxopent-4-enoate/cis-2-oxohex-4-enoate hydratase: RK21_04237.
Step 13: 4-Hydroxy-2-oxohexanoic acid <=> Pyruvate + Propanal. Reaction R05298. No gene is listed for this step.
Step 14: Propanal <=> Propanoyl-CoA. Reaction R09097. No gene is listed for this step.

[De novo purine biosynthesis, PRPP + glutamine => IMP (module M00048, complete in this genome)]
Step 1: 5-Phospho-alpha-D-ribose 1-diphosphate + L-Glutamine <=> 5-Phosphoribosylamine. 5-Phosphoribosylamine + Diphosphate + L-Glutamate <=> L-Glutamine + 5-Phospho-alpha-D-ribose 1-diphosphate + H2O (R01072, EC 2.4.2.14). Catalysed by amidophosphoribosyltransferase: RK21_03433.
Step 2: 5-Phosphoribosylamine <=> 5'-Phosphoribosylglycinamide. ATP + 5-Phosphoribosylamine + Glycine <=> ADP + Orthophosphate + 5'-Phosphoribosylglycinamide (R04144, EC 6.3.4.13). Catalysed by phosphoribosylamine---glycine ligase: RK21_05714.
Step 3: 5'-Phosphoribosylglycinamide <=> 5'-Phosphoribosyl-N-formylglycinamide. 10-Formyltetrahydrofolate + 5'-Phosphoribosylglycinamide <=> Tetrahydrofolate + 5'-Phosphoribosyl-N-formylglycinamide (R04325, EC 2.1.2.2). Catalysed by phosphoribosylglycinamide formyltransferase 1: RK21_03744. Alternatively: Formate + ATP + 5'-Phosphoribosylglycinamide <=> ADP + Orthophosphate + 5'-Phosphoribosyl-N-formylglycinamide (R06974, EC 6.3.1.21). Catalysed by phosphoribosylglycinamide formyltransferase 2: RK21_03899.
Step 4: 5'-Phosphoribosyl-N-formylglycinamide <=> 2-(Formamido)-N1-(5'-phosphoribosyl)acetamidine. ATP + 5'-Phosphoribosyl-N-formylglycinamide + L-Glutamine + H2O <=> ADP + Orthophosphate + 2-(Formamido)-N1-(5'-phosphoribosyl)acetamidine + L-Glutamate (R04463, EC 6.3.5.3). Catalysed by phosphoribosylformylglycinamidine synthase: RK21_03927.
Step 5: 2-(Formamido)-N1-(5'-phosphoribosyl)acetamidine <=> Aminoimidazole ribotide. ATP + 2-(Formamido)-N1-(5'-phosphoribosyl)acetamidine <=> ADP + Orthophosphate + Aminoimidazole ribotide (R04208, EC 6.3.3.1). Catalysed by phosphoribosylformylglycinamidine cyclo-ligase: RK21_03743.
Step 6: Aminoimidazole ribotide <=> 5-Carboxyamino-1-(5-phospho-D-ribosyl)imidazole. ATP + Aminoimidazole ribotide + HCO3- <=> ADP + Orthophosphate + 5-Carboxyamino-1-(5-phospho-D-ribosyl)imidazole (R07404, EC 6.3.4.18). Catalysed by 5-(carboxyamino)imidazole ribonucleotide synthase: RK21_04971.
Step 7: 5-Carboxyamino-1-(5-phospho-D-ribosyl)imidazole <=> 1-(5-Phospho-D-ribosyl)-5-amino-4-imidazolecarboxylate (R07405, EC 5.4.99.18). Catalysed by 5-(carboxyamino)imidazole ribonucleotide mutase: RK21_04972.
Step 8: 1-(5-Phospho-D-ribosyl)-5-amino-4-imidazolecarboxylate <=> 1-(5'-Phosphoribosyl)-5-amino-4-(N-succinocarboxamide)-imidazole. ATP + 1-(5-Phospho-D-ribosyl)-5-amino-4-imidazolecarboxylate + L-Aspartate <=> ADP + Orthophosphate + 1-(5'-Phosphoribosyl)-5-amino-4-(N-succinocarboxamide)-imidazole (R04591, EC 6.3.2.6). Catalysed by phosphoribosylaminoimidazole-succinocarboxamide synthase: RK21_00502.
Step 9: 1-(5'-Phosphoribosyl)-5-amino-4-(N-succinocarboxamide)-imidazole <=> 1-(5'-Phosphoribosyl)-5-amino-4-imidazolecarboxamide. 1-(5'-Phosphoribosyl)-5-amino-4-(N-succinocarboxamide)-imidazole <=> Fumarate + 1-(5'-Phosphoribosyl)-5-amino-4-imidazolecarboxamide (R04559, EC 4.3.2.2). Catalysed by adenylosuccinate lyase: RK21_01175.
Step 10: 1-(5'-Phosphoribosyl)-5-amino-4-imidazolecarboxamide <=> 1-(5'-Phosphoribosyl)-5-formamido-4-imidazolecarboxamide. 10-Formyltetrahydrofolate + 1-(5'-Phosphoribosyl)-5-amino-4-imidazolecarboxamide <=> Tetrahydrofolate + 1-(5'-Phosphoribosyl)-5-formamido-4-imidazolecarboxamide (R04560, EC 2.1.2.3). Catalysed by phosphoribosylaminoimidazolecarboxamide formyltransferase / IMP cyclohydrolase: RK21_05715.
Step 11: 1-(5'-Phosphoribosyl)-5-formamido-4-imidazolecarboxamide <=> IMP. IMP + H2O <=> 1-(5'-Phosphoribosyl)-5-formamido-4-imidazolecarboxamide (R01127, EC 3.5.4.10). Catalysed by phosphoribosylaminoimidazolecarboxamide formyltransferase / IMP cyclohydrolase: RK21_05715.

[Pentose phosphate pathway (Pentose phosphate cycle) (module M00004, complete in this genome)]
Step 1: beta-D-Glucose 6-phosphate <=> D-Glucono-1,5-lactone 6-phosphate. beta-D-Glucose 6-phosphate + NADP+ <=> D-Glucono-1,5-lactone 6-phosphate + NADPH + H+ (R02736, EC 1.1.1.363, 1.1.1.49). Catalysed by glucose-6-phosphate 1-dehydrogenase: RK21_01153, RK21_03949, RK21_04989. Alternatively: beta-D-Glucose 6-phosphate + NAD+ <=> D-Glucono-1,5-lactone 6-phosphate + NADH + H+ (R10907, EC 1.1.1.363). Catalysed by glucose-6-phosphate 1-dehydrogenase: RK21_01153, RK21_03949, RK21_04989.
Step 2: D-Glucono-1,5-lactone 6-phosphate <=> 6-Phospho-D-gluconate. D-Glucono-1,5-lactone 6-phosphate + H2O <=> 6-Phospho-D-gluconate (R02035, EC 3.1.1.31). Catalysed by 6-phosphogluconolactonase: RK21_03948.
Step 3: 6-Phospho-D-gluconate <=> D-Ribulose 5-phosphate. 6-Phospho-D-gluconate + NADP+ <=> D-Ribulose 5-phosphate + CO2 + NADPH + H+ (R01528, EC 1.1.1.44). Catalysed by 6-phosphogluconate dehydrogenase: RK21_01152. Alternatively: 6-Phospho-D-gluconate + NAD+ <=> D-Ribulose 5-phosphate + CO2 + NADH + H+ (R10221, EC 1.1.1.343). Catalysed by 6-phosphogluconate dehydrogenase: RK21_01152.
Step 4: D-Ribulose 5-phosphate <=> D-Xylulose 5-phosphate (R01529, EC 5.1.3.1). Catalysed by ribulose-phosphate 3-epimerase: RK21_04601.
Step 5: From the product of step 3: D-Ribulose 5-phosphate <=> D-Ribose 5-phosphate. D-Ribose 5-phosphate <=> D-Ribulose 5-phosphate (R01056, EC 5.3.1.6). Catalysed by ribose 5-phosphate isomerase A: RK21_05361.
Step 6: D-Ribose 5-phosphate + D-Xylulose 5-phosphate <=> Sedoheptulose 7-phosphate + D-Glyceraldehyde 3-phosphate. Sedoheptulose 7-phosphate + D-Glyceraldehyde 3-phosphate <=> D-Ribose 5-phosphate + D-Xylulose 5-phosphate (R01641, EC 2.2.1.1). Catalysed by transketolase: RK21_01121, RK21_01122, RK21_02595, RK21_02596, RK21_05560.
Step 7: Sedoheptulose 7-phosphate + D-Glyceraldehyde 3-phosphate <=> D-Erythrose 4-phosphate + D-Fructose 6-phosphate (R08575, EC 2.2.1.2). Catalysed by transaldolase: RK21_03257.
Step 8: D-Erythrose 4-phosphate + D-Xylulose 5-phosphate <=> D-Fructose 6-phosphate + D-Glyceraldehyde 3-phosphate. D-Fructose 6-phosphate + D-Glyceraldehyde 3-phosphate <=> D-Erythrose 4-phosphate + D-Xylulose 5-phosphate (R01067, EC 2.2.1.1). Catalysed by transketolase: RK21_01121, RK21_01122, RK21_02595, RK21_02596, RK21_05560.
Step 9: D-Fructose 6-phosphate <=> alpha-D-Glucose 6-phosphate. alpha-D-Glucose 6-phosphate <=> D-Fructose 6-phosphate (R13199, EC 5.3.1.9). Catalysed by glucose-6-phosphate isomerase: RK21_03584, RK21_05878.
